# Cardiolipin Biosynthesis CL(8:0/a-17:0/20:0/i-20:0) (SMP0418460, PW431414)

Organism: Mus musculus
Category: Metabolite Pathway / Metabolic
Propagated by homology from PW371715

## Summary
Cardiolipin (CL) is an important component of the inner mitochondrial membrane where it constitutes about 20% of the total lipid composition. It is essential for the optimal function of numerous enzymes that are involved in mitochondrial energy metabolism (Wikipedia). Cardiolipin biosynthesis occurs mainly in the mitochondria, but there also exists an alternative synthesis route for CDP-diacylglycerol that takes place in the endoplasmic reticulum. This second route may supplement this pathway. All membrane-localized enzymes are coloured dark green in the image. First, dihydroxyacetone phosphate (or glycerone phosphate) from glycolysis is used by the cytosolic enzyme glycerol-3-phosphate dehydrogenase [NAD(+)] to synthesize sn-glycerol 3-phosphate. Second, the mitochondrial outer membrane enzyme glycerol-3-phosphate acyltransferase esterifies an acyl-group to the sn-1 position of sn-glycerol 3-phosphate to form 1-acyl-sn-glycerol 3-phosphate (lysophosphatidic acid or LPA). Third, the enzyme 1-acyl-sn-glycerol-3-phosphate acyltransferase converts LPA into phosphatidic acid (PA or 1,2-diacyl-sn-glycerol 3-phosphate) by esterifying an acyl-group to the sn-2 position of the glycerol backbone. PA is then transferred to the inner mitochondrial membrane to continue cardiolipin synthesis. Fourth, magnesium-dependent phosphatidate cytidylyltransferase catalyzes the conversion of PA into CDP-diacylglycerol. Fifth, CDP-diacylglycerol--glycerol-3-phosphate 3-phosphatidyltransferase synthesizes phosphatidylglycerophosphate (PGP). Sixth, phosphatidylglycerophosphatase and protein-tyrosine phosphatase dephosphorylates PGP to form phosphatidylglycerol (PG). Last, cardiolipin synthase catalyzes the synthesis of cardiolipin by transferring a phosphatidyl group from a second CDP-diacylglycerol to PG. It requires a divalent metal cation cofactor.

## Reactions among these elements
1. Dihydroxyacetone phosphate + NADH => Glycerol 3-phosphate + NAD; enzyme: Glycerol-3-phosphate dehydrogenase [NAD(+)], cytoplasmic (Gpd1)
2. Octanoyl-CoA + Glycerol 3-phosphate => Coenzyme A + LysoPA(8:0/0:0); enzyme: Glycerol-3-phosphate acyltransferase (Gpam)
3. LysoPA(8:0/0:0) + Anteisoheptadecanoyl-CoA => Coenzyme A + PA(8:0/a-17:0); enzyme: 1-Acyl-sn-glycerol-3-phosphate acyltransferase epsilon

## Proteins
Glycerol-3-phosphate dehydrogenase [NAD(+)], cytoplasmic (Gpd1, P13707); Glycerol-3-phosphate dehydrogenase [NAD(+)], cytoplasmic (Gpd1, Q5DTS5); 1-Acyl-sn-glycerol-3-phosphate acyltransferase epsilon (Agpat5, Q9D1E8); 1-acyl-sn-glycerol-3-phosphate acyltransferase epsilon (Agpat5, Q8CGN6); Phosphatidate cytidylyltransferase 2 (Cds2, Q99L43); Phosphatidate cytidylyltransferase 2 (Cds2, Q6NSU1); CDP-diacylglycerol--glycerol-3-phosphate 3-phosphatidyltransferase, mitochondrial (Pgs1, Q8BHF7); CDP-diacylglycerol--glycerol-3-phosphate 3-phosphatidyltransferase, mitochondrial (Pgs1, Q8R4R7); Phosphatidylglycerophosphatase and protein-tyrosine phosphatase 1 (Ptpmt1, Q66GT5); Phosphatidylglycerophosphatase and protein-tyrosine phosphatase 1 (Ptpmt1, Q9D622); Glycerol-3-phosphate acyltransferase; Cardiolipin synthase

## Genes in the diagram
Gpam, Crls1

## Metabolites
Anteisoheptadecanoyl-CoA; Coenzyme A; Cytidine monophosphate; Cytidine triphosphate; Dihydroxyacetone phosphate; Glycerol 3-phosphate; Hydrogen Ion; LysoPA(8:0/0:0); NAD; NADH; Octanoyl-CoA; PA(8:0/a-17:0); PG(16:0/16:0); Phosphate; Pyrophosphate; Water

## References
PMID 3027100, PMID 3755721, PMID 3015943, PMID 1721057, PMID 16682971, PMID 16141072